Cyanoamino acid metabolism - Streptococcus pyogenes SSI-1 (serotype M3)
KEGG pathway sps00460
Organism: Streptococcus pyogenes SSI-1 (serotype M3) (Prokaryotes > Bacteria > Bacilli > Streptococcus)
The steps and any description are KEGG's general ones. This genome's genes are matched to them by orthology.
Class: Metabolism > Metabolism of other amino acids

## Reactions
  L-Aspartate => L-Asparagine. ATP + L-Aspartate + Ammonia <=> AMP + Diphosphate + L-Asparagine (R00483, EC 6.3.1.1). Catalysed by aspartate--ammonia ligase: SPs0672.
  L-Asparagine => L-Aspartate. L-Asparagine + H2O <=> L-Aspartate + Ammonia (R00485, EC 3.5.1.1). Catalysed by L-asparaginase: SPs0318.
  Dhurrin => (S)-4-Hydroxymandelonitrile. Dhurrin + H2O <=> (S)-4-Hydroxymandelonitrile + beta-D-Glucose (R10035, EC 3.2.1.21). Catalysed by beta-glucosidase: SPs0568.
  Glycine <=> L-Serine. 5,10-Methylenetetrahydrofolate + Glycine + H2O <=> Tetrahydrofolate + L-Serine (R00945, EC 2.1.2.1). Catalysed by glycine hydroxymethyltransferase: SPs1002.
  Prunasin => Mandelonitrile. Prunasin + H2O <=> Mandelonitrile + D-Glucose (R02558, EC 3.2.1.21). Catalysed by beta-glucosidase: SPs0568.
  Amygdalin => Prunasin. Prunasin + D-Glucose <=> Amygdalin + H2O (R02985, EC 3.2.1.21). Catalysed by beta-glucosidase: SPs0568.
  Lotaustralin => (2R)-2-Hydroxy-2-methylbutanenitrile. Lotaustralin + H2O <=> (2R)-2-Hydroxy-2-methylbutanenitrile + beta-D-Glucose (R10039, EC 3.2.1.21). Catalysed by beta-glucosidase: SPs0568.
  Linamarin => Acetone cyanohydrin. Linamarin + H2O <=> Acetone cyanohydrin + beta-D-Glucose (R10040, EC 3.2.1.21). Catalysed by beta-glucosidase: SPs0568.
